Serinicoccus-marinus (paromita98/RECONSTRUCTION-OF-GENOME-SCALE-METABOLIC-MODEL): pyrimidine deoxyribonucleosides degradation
Organism: Serinicoccus marinus
12 reactions and 2 genes.

1. thymidine:phosphate deoxy-alpha-D-ribosyltransferase, EC 2.4.2.2, 2.4.2.4
   Phosphate + Thymidine <-> Thymine + deoxyribose-1-phosphate  (cytosol)
   Genes: NZ_CP043808_1_2293569_2292340

2. Deoxyguanosine:orthophosphate ribosyltransferase, EC 2.4.2.2, 2.4.2.4
   Phosphate + Deoxyguanosine <-> Guanine + deoxyribose-1-phosphate  (cytosol)
   Genes: NZ_CP043808_1_2293569_2292340 or NZ_CP043808_1_244614_243925

3. deoxyuridine:orthophosphate 2-deoxy-D-ribosyltransferase, EC 2.4.2.2, 2.4.2.4
   Phosphate + Deoxyuridine <-> Uracil + deoxyribose-1-phosphate  (cytosol)
   Genes: NZ_CP043808_1_2293569_2292340 or NZ_CP043808_1_244614_243925

4. Uridine:phosphate alpha-D-ribosyltransferase, EC 2.4.2.2, 2.4.2.3
   Phosphate + Uridine <-> Uracil + Ribose 1-phosphate  (cytosol)
   Genes: NZ_CP043808_1_2293569_2292340

5. Cytidine:orthophosphate alpha-D-ribosyltransferase, EC 2.4.2.3, 2.4.2.2
   Phosphate + Cytidine <-> Ribose 1-phosphate + Cytosine  (cytosol)
   Genes: NZ_CP043808_1_2293569_2292340

6. Deoxyinosine:orthophosphate ribosyltransferase, EC 2.4.2.2, 2.4.2.4
   Phosphate + Deoxyinosine <-> HYXN + deoxyribose-1-phosphate  (cytosol)
   Genes: NZ_CP043808_1_2293569_2292340 or NZ_CP043808_1_244614_243925

7. 5-fluorodeoxyuridine:phosphate deoxy-alpha-D-ribosyltransferase, EC 2.4.2.2, 2.4.2.4
   deoxyribose-1-phosphate + 5-FU <-> Phosphate + Floxuridine  (cytosol)
   Genes: NZ_CP043808_1_2293569_2292340

8. Cytidine aminohydrolase, EC 3.5.4.5, 3.5.4.14
   H2O + H+ + Cytidine -> NH3 + Uridine  (cytosol)

9. Pyrimidine-nucleoside:orthophosphate alpha-D-ribosyltransferase, EC 2.4.2.3, 2.4.2.2
   Phosphate + N-D-Ribosylpyrimidine -> H+ + Ribose 1-phosphate + Pyrimidine  (cytosol)
   Genes: NZ_CP043808_1_2293569_2292340

10. Deoxycytidine aminohydrolase, EC 3.5.4.5, 3.5.4.14
   H2O + H+ + Deoxycytidine -> NH3 + Deoxyuridine  (cytosol)

11. 5'-deoxy-5-fluorocytidine aminohydrolase, EC 3.5.4.5, 3.5.4.14
   H2O + H+ + 5'-Deoxy-5-fluorocytidine -> NH3 + Doxifluridine  (cytosol)

12. 5'-deoxy-5-fluorouridine:phosphate deoxy-alpha-D-ribosyltransferase, EC 2.4.2.2, 2.4.2.4
   Phosphate + Doxifluridine <-> 5-FU + 5-Deoxyribose-1-phosphate  (cytosol)
   Genes: NZ_CP043808_1_2293569_2292340

Genes: NZ_CP043808_1_2293569_2292340, NZ_CP043808_1_244614_243925